Carbon fixation in photosynthetic organisms in Helicobacter pylori Puno120
Subsystem of Path2Models BMID000000142716, a genome-scale metabolic model of Helicobacter pylori Puno120. It holds 13 reactions and 11 genes.
The model assigns no subsystems; reactions are grouped by the KEGG pathway of their KEGG reaction, so a group may be only a fragment of its pathway. Arrows are two-way because the pipeline did not curate directions.

1. D-fructose-1,6-bisphosphate D-glyceraldehyde-3-phosphate-lyase (glycerone-phosphate-forming), EC 4.1.2.13
   D-fructofuranose 1,6-bisphosphate(4-) <-> D-glyceraldehyde 3-phosphate + glycerone phosphate  (intracellular)
   Genes: HPPN120_00895
   KEGG R01068, R01070

2. D-glyceraldehyde-3-phosphate:NAD+ oxidoreductase (phosphorylating), EC 1.2.1.12, 1.2.1.13, 1.2.1.59
   H(+) + NADH(2-) + 3-phosphonato-D-glyceroyl phosphate(4-) <-> D-glyceraldehyde 3-phosphate + NAD(+) + phosphate  (intracellular)
   Genes: HPPN120_04535 or HPPN120_06620
   KEGG R01061

3. D-glyceraldehyde-3-phosphate aldose-ketose-isomerase, EC 5.3.1.1
   glycerone phosphate <-> D-glyceraldehyde 3-phosphate  (intracellular)
   Genes: HPPN120_00985
   KEGG R01015

4. Sedoheptulose-7-phosphate:D-glyceraldehyde-3-phosphate glycolaldehyde transferase, EC 2.2.1.1
   sedoheptulose 7-phosphate(2-) + D-glyceraldehyde 3-phosphate <-> D-xylulose 5-phosphate(2-) + D-ribose 5-phosphate  (intracellular)
   Genes: HPPN120_01830
   KEGG R01641

5. D-ribose-5-phosphate aldose-ketose-isomerase, EC 5.3.1.20, 5.3.1.6
   D-ribulose 5-phosphate(2-) <-> D-ribose 5-phosphate  (intracellular)
   Genes: HPPN120_02825
   KEGG R01056

6. D-Ribulose-5-phosphate 3-epimerase, EC 5.1.3.1
   D-xylulose 5-phosphate(2-) <-> D-ribulose 5-phosphate(2-)  (intracellular)
   Genes: HPPN120_07750
   KEGG R01529

7. D-Fructose 6-phosphate:D-glyceraldehyde-3-phosphate glycolaldehyde transferase, EC 2.2.1.1
   D-xylulose 5-phosphate(2-) + D-erythrose 4-phosphate(2-) <-> D-glyceraldehyde 3-phosphate + beta-D-fructofuranose 6-phosphate(2-)  (intracellular)
   Genes: HPPN120_01830
   KEGG R01067, R01830

8. D-glyceraldehyde-3-phosphate:NADP+ oxidoreductase (phosphorylating), EC 1.2.1.13, 1.2.1.59
   H(+) + 3-phosphonato-D-glyceroyl phosphate(4-) + NADPH <-> NADP(+) + D-glyceraldehyde 3-phosphate + phosphate  (intracellular)
   Genes: HPPN120_04535 or HPPN120_06620
   KEGG R01063

9. D-Fructose-1,6-bisphosphate 1-phosphohydrolase, EC 3.1.3.11
   H2O + D-fructofuranose 1,6-bisphosphate(4-) <-> beta-D-fructofuranose 6-phosphate(2-) + phosphate  (intracellular)
   Genes: HPPN120_07755
   KEGG R00762, R04780

10. Sedoheptulose 1,7-bisphosphate D-glyceraldehyde-3-phosphate-lyase, EC 4.1.2.-, 4.1.2.13
   D-erythrose 4-phosphate(2-) + glycerone phosphate <-> sedoheptulose 1,7-bisphosphate(4-)  (intracellular)
   Genes: HPPN120_00895
   KEGG R01829

11. ATP:3-phospho-D-glycerate 1-phosphotransferase, EC 2.7.2.3
   3-phosphonato-D-glyceroyl phosphate(4-) + ADP <-> 3-phospho-D-glycerate + ATP  (intracellular)
   Genes: HPPN120_06615
   KEGG R01512

12. L-Aspartate:2-oxoglutarate aminotransferase, EC 2.6.1.1
   oxaloacetate + L-glutamate <-> 2-oxoglutarate + L-aspartate(1-)  (intracellular)
   Genes: HPPN120_03350
   KEGG R00355

13. L-Alanine:2-oxoglutarate aminotransferase, EC 2.6.1.2
   pyruvate + L-glutamate <-> 2-oxoglutarate + L-alanine zwitterion  (intracellular)
   Genes: HPPN120_07695 or HPPN120_03350
   KEGG R00258